Pathway: Microbial metabolism in diverse environments - Methylosinus sp. 3S-1
KEGG pathway myss01120
Organism: Methylosinus sp. 3S-1 (Prokaryotes > Bacteria > Alphaproteobacteria > Methylosinus)
The steps and any description are KEGG's general ones. This genome's genes are matched to them by orthology.
Only part of this genome's gene assignments is listed here.
Class: Pathway map

Assimilatory nitrate reduction, nitrate => ammonia (module M00531, complete in this genome):
1) Nitrate <=> Nitrite. Reaction R00791 or R00794 or R00796 or R00798.
2) Nitrite <=> Ammonia. Ammonia + 3 NAD+ + 2 H2O <=> Nitrite + 3 NADH + 3 H+ (R00787, EC 1.7.1.4). Catalysed by nitrite reductase [NAD(P)H] large subunit: nirB (Ms3S1_38130). Alternatively: Ammonia + 3 NADP+ + 2 H2O <=> Nitrite + 3 NADPH + 3 H+ (R00789, EC 1.7.1.4). Catalysed by nitrite reductase [NAD(P)H] large subunit: nirB.

C4-dicarboxylic acid cycle, NADP - malic enzyme type (module M00172, partly present):
1) Phosphoenolpyruvate <=> Oxaloacetate. Orthophosphate + Oxaloacetate <=> H2O + Phosphoenolpyruvate + CO2 (R00345, EC 4.1.1.31). Catalysed by phosphoenolpyruvate carboxylase: ppc_1 (Ms3S1_10120), ppc_2 (Ms3S1_24140).
2) Oxaloacetate <=> (S)-Malate. Reaction R00343.
3) (S)-Malate <=> Pyruvate + CO2. Reaction R00216.
4) Pyruvate <=> Phosphoenolpyruvate. ATP + Pyruvate + Orthophosphate <=> AMP + Phosphoenolpyruvate + Diphosphate (R00206, EC 2.7.9.1). Catalysed by pyruvate, orthophosphate dikinase: ppdK (Ms3S1_08960).

Further reactions:
- Acetyl-CoA <=> Malonyl-CoA. ATP + Acetyl-CoA + HCO3- <=> ADP + Orthophosphate + Malonyl-CoA (R00742, EC 6.4.1.2). Catalysed by acetyl-CoA carboxylase, biotin carboxylase subunit: accC (Ms3S1_09950); acetyl-CoA carboxylase carboxyl transferase subunit beta: accD (Ms3S1_30340).
- Fumarate <=> (S)-Malate. (S)-Malate <=> Fumarate + H2O (R01082, EC 4.2.1.2). Catalysed by fumarate hydratase, class II: fumC (Ms3S1_26150).
- L-erythro-3-Methylmalyl-CoA <=> 2-Methylfumaryl-CoA. L-erythro-3-Methylmalyl-CoA <=> 2-Methylfumaryl-CoA + H2O (R05076, EC 4.2.1.148). Catalysed by 2-methylfumaryl-CoA hydratase: Ms3S1_07790.
- Succinate <=> Succinyl-CoA. ATP + Succinate + CoA <=> ADP + Orthophosphate + Succinyl-CoA (R00405, EC 6.2.1.5). Catalysed by succinyl-CoA synthetase alpha subunit: sucD_2 (Ms3S1_32250); succinyl-CoA synthetase beta subunit: sucC (Ms3S1_37400).
- 2-Oxoglutarate <=> L-Glutamate. L-Glutamate + NADP+ + H2O <=> 2-Oxoglutarate + Ammonia + NADPH + H+ (R00248, EC 1.4.1.13). Catalysed by glutamate synthase (NADPH) large chain: gltB (Ms3S1_05250).
- 3-Phospho-D-glyceroyl phosphate <=> D-Glyceraldehyde 3-phosphate. D-Glyceraldehyde 3-phosphate + Orthophosphate + NAD+ <=> 3-Phospho-D-glyceroyl phosphate + NADH + H+ (R01061, EC 1.2.1.12). Catalysed by glyceraldehyde 3-phosphate dehydrogenase (phosphorylating): gap (Ms3S1_23430).
- D-Glyceraldehyde 3-phosphate <=> Glycerone phosphate (R01015, EC 5.3.1.1). Catalysed by triosephosphate isomerase (TIM): tpiA (Ms3S1_02690).
- D-Ribose 5-phosphate <=> D-Ribulose 5-phosphate (R01056, EC 5.3.1.6). Catalysed by ribose 5-phosphate isomerase A: rpiA (Ms3S1_28050).
- (S)-Malate <=> L-Malyl-CoA. ATP + (S)-Malate + CoA <=> ADP + Orthophosphate + L-Malyl-CoA (R01256, EC 6.2.1.9). Catalysed by malate-CoA ligase subunit alpha: sucD_1 (Ms3S1_24130).
- Formylmethanofuran <=> 5-Formyl-5,6,7,8-tetrahydromethanopterin. Formylmethanofuran + 5,6,7,8-Tetrahydromethanopterin <=> Methanofuran + 5-Formyl-5,6,7,8-tetrahydromethanopterin (R03390, EC 2.3.1.101). Catalysed by formylmethanofuran--tetrahydromethanopterin N-formyltransferase: fhcD (Ms3S1_07660).
- 5-Formyl-5,6,7,8-tetrahydromethanopterin <=> 5,10-Methenyltetrahydromethanopterin. 5,10-Methenyltetrahydromethanopterin + H2O <=> 5-Formyl-5,6,7,8-tetrahydromethanopterin + H+ (R03464, EC 3.5.4.27). Catalysed by methenyltetrahydromethanopterin cyclohydrolase: mch (Ms3S1_26650).
- Acetate <=> Acetyl-CoA. ATP + Acetate + CoA <=> AMP + Diphosphate + Acetyl-CoA (R00235, EC 6.2.1.1). Catalysed by acetyl-CoA synthetase: acs (Ms3S1_27270).
- Sulfate <=> Adenylyl sulfate. ATP + Sulfate <=> Diphosphate + Adenylyl sulfate (R00529, EC 2.7.7.4). Catalysed by sulfate adenylyltransferase subunit 2: cysD_1 (Ms3S1_00690), cysD_2 (Ms3S1_35660).
- Thiosulfate <=> Sulfate. Thiosulfate + 5 H2O + 8 Ferricytochrome c <=> 2 Sulfate + 8 Ferrocytochrome c + 10 H+ (R10151). Catalysed by sulfane dehydrogenase subunit SoxC: soxC (Ms3S1_p10170); sulfur-oxidizing protein SoxZ: soxZ (Ms3S1_p11200).
- Acetylene <=> Ethylene. Acetylene + Reduced ferredoxin + 2 H+ + ATP + H2O <=> Ethylene + Oxidized ferredoxin + ADP + Orthophosphate (R05496, EC 1.18.6.1). Catalysed by nitrogenase molybdenum-iron protein alpha chain: nifD_1 (Ms3S1_11440), nifD_2 (Ms3S1_17350), nifD (Ms3S1_p10510), nifD (Ms3S1_p21150); nitrogenase iron protein NifH: nifH (Ms3S1_17360).
- Pyruvate <=> Acetyl-CoA. Pyruvate + CoA + NAD+ <=> Acetyl-CoA + CO2 + NADH + H+ (R00209, EC 1.2.1.104). Catalysed by dihydrolipoyl dehydrogenase: lpdA_1 (Ms3S1_13670), lpdA_2 (Ms3S1_23900).
- L-Glutamate <=> L-Glutamine. 2 L-Glutamate + NADP+ <=> L-Glutamine + 2-Oxoglutarate + NADPH + H+ (R00114, EC 1.4.1.13). Catalysed by glutamate synthase (NADPH) large chain: gltB.
- 2-Oxoglutarate <=> Succinyl-CoA. 2-Oxoglutarate + CoA + NAD+ <=> Succinyl-CoA + CO2 + NADH + H+ (R08549, EC 1.2.1.105). Catalysed by dihydrolipoyl dehydrogenase: lpdA_1, lpdA_2; 2-oxoglutarate dehydrogenase E2 component (dihydrolipoamide succinyltransferase): odhB (Ms3S1_32270).
- L-Glutamate <=> L-Glutamyl-tRNA(Glu). tRNA(Glu) + L-Glutamate + ATP <=> L-Glutamyl-tRNA(Glu) + Diphosphate + AMP (R05578, EC 6.1.1.17). Catalysed by glutamyl-tRNA synthetase: gltX_1 (Ms3S1_09420), gltX_2 (Ms3S1_17910).
- 5-Aminolevulinate <=> Porphobilinogen. 2 5-Aminolevulinate <=> Porphobilinogen + 2 H2O (R00036, EC 4.2.1.24). Catalysed by porphobilinogen synthase: hemB (Ms3S1_02250).
- Porphobilinogen <=> Hydroxymethylbilane. 4 Porphobilinogen + H2O <=> Hydroxymethylbilane + 4 Ammonia (R00084, EC 2.5.1.61). Catalysed by hydroxymethylbilane synthase: hemC (Ms3S1_12940).
- Uroporphyrinogen III <=> Precorrin 2. 2 S-Adenosyl-L-methionine + Uroporphyrinogen III <=> 2 S-Adenosyl-L-homocysteine + Precorrin 2 (R03194, EC 2.1.1.107). Catalysed by uroporphyrin-III C-methyltransferase / precorrin-2 dehydrogenase / sirohydrochlorin ferrochelatase: cysG (Ms3S1_41830).
- Precorrin 2 <=> Sirohydrochlorin. Precorrin 2 + NAD+ <=> Sirohydrochlorin + NADH + H+ (R03947, EC 1.3.1.76). Catalysed by uroporphyrin-III C-methyltransferase / precorrin-2 dehydrogenase / sirohydrochlorin ferrochelatase: cysG.
- L-Serine <=> O-Acetyl-L-serine. L-Serine + Acetyl-CoA <=> O-Acetyl-L-serine + CoA (R00586, EC 2.3.1.30). Catalysed by serine O-acetyltransferase: cysE_1 (Ms3S1_00490), cysE_2 (Ms3S1_17220), Ms3S1_22590, cysE_3 (Ms3S1_24480).
- Homogentisate <=> 4-Maleylacetoacetate. Homogentisate + Oxygen <=> 4-Maleylacetoacetate (R02519, EC 1.13.11.5). Catalysed by homogentisate 1,2-dioxygenase: hmgA (Ms3S1_11200).
- 4-Maleylacetoacetate <=> 4-Fumarylacetoacetate (R03181, EC 5.2.1.2). Catalysed by maleylacetoacetate isomerase: maiA (Ms3S1_11220).
- Urea <=> HCO3- + Ammonia. Urea + 2 H2O <=> HCO3- + 2 Ammonia (R13420, EC 3.5.1.5). Catalysed by urease subunit alpha: ureC (Ms3S1_p11650).
- 3'-Phosphoadenylyl sulfate <=> Adenylyl sulfate. 3'-Phosphoadenylyl sulfate + H2O <=> Adenylyl sulfate + Orthophosphate (R00508, EC 3.1.3.7). Catalysed by 3'(2'), 5'-bisphosphate nucleotidase: cysQ (Ms3S1_09180).
- Nitrogen <=> Ammonia. 16 ATP + Nitrogen + 8 Reduced ferredoxin + 8 H+ + 16 H2O <=> 16 Orthophosphate + 16 ADP + 8 Oxidized ferredoxin + 2 Ammonia + Hydrogen (R05185, EC 1.18.6.1). Catalysed by nitrogenase molybdenum-iron protein alpha chain: nifD_1, nifD_2, nifD; nitrogenase iron protein NifH: nifH.
- O-Phospho-L-serine <=> L-Serine. O-Phospho-L-serine + H2O <=> L-Serine + Orthophosphate (R00582, EC 3.1.3.3). Catalysed by phosphoserine phosphatase: serB (Ms3S1_36700).
- Benzoyl phosphate <=> Benzoate. Benzoyl phosphate + H2O <=> Benzoate + Orthophosphate (R01421, EC 3.6.1.7). Catalysed by acylphosphatase: Ms3S1_p10270.
- Pyridoxamine <=> Pyridoxal. Pyridoxamine + H2O + Oxygen <=> Pyridoxal + Ammonia + Hydrogen peroxide (R01710, EC 1.4.3.5). Catalysed by pyridoxamine 5'-phosphate oxidase: pdxH (Ms3S1_25480).
- Pyridoxine <=> Pyridoxal. Pyridoxine + Oxygen <=> Pyridoxal + Hydrogen peroxide (R01711, EC 1.4.3.5). Catalysed by pyridoxamine 5'-phosphate oxidase: pdxH.
- N-Succinyl-LL-2,6-diaminoheptanedioate <=> LL-2,6-Diaminoheptanedioate. N-Succinyl-LL-2,6-diaminoheptanedioate + H2O <=> Succinate + LL-2,6-Diaminoheptanedioate (R02734, EC 3.5.1.18). Catalysed by succinyl-diaminopimelate desuccinylase: dapE (Ms3S1_18840).
- LL-2,6-Diaminoheptanedioate <=> meso-2,6-Diaminoheptanedioate (R02735, EC 5.1.1.7). Catalysed by diaminopimelate epimerase: dapF (Ms3S1_00450).
- 2,3,4,5-Tetrahydrodipicolinate <=> (2S,4S)-4-Hydroxy-2,3,4,5-tetrahydrodipicolinate. 2,3,4,5-Tetrahydrodipicolinate + NAD+ + H2O <=> (2S,4S)-4-Hydroxy-2,3,4,5-tetrahydrodipicolinate + NADH + H+ (R04198, EC 1.17.1.8). Catalysed by 4-hydroxy-tetrahydrodipicolinate reductase: dapB (Ms3S1_41880).
- 2,3,4,5-Tetrahydrodipicolinate <=> (2S,4S)-4-Hydroxy-2,3,4,5-tetrahydrodipicolinate. 2,3,4,5-Tetrahydrodipicolinate + NADP+ + H2O <=> (2S,4S)-4-Hydroxy-2,3,4,5-tetrahydrodipicolinate + NADPH + H+ (R04199, EC 1.17.1.8). Catalysed by 4-hydroxy-tetrahydrodipicolinate reductase: dapB.
- 2,3,4,5-Tetrahydrodipicolinate <=> N-Succinyl-2-L-amino-6-oxoheptanedioate. Succinyl-CoA + 2,3,4,5-Tetrahydrodipicolinate + H2O <=> CoA + N-Succinyl-2-L-amino-6-oxoheptanedioate (R04365, EC 2.3.1.117). Catalysed by 2,3,4,5-tetrahydropyridine-2,6-dicarboxylate N-succinyltransferase: dapD (Ms3S1_32620).

Modules complete in this genome:
- Formaldehyde assimilation, serine pathway (M00346)
- Assimilatory nitrate reduction, nitrate => ammonia (M00531)
